Pathway: Metabolic pathways - Candidatus Accumulibacter phosphatis (part 2 of 8)
KEGG pathway app01100
Organism: Candidatus Accumulibacter phosphatis (Prokaryotes > Bacteria > Betaproteobacteria > Accumulibacter)
The steps and any description are KEGG's general ones. This genome's genes are matched to them by orthology.

De novo purine biosynthesis, PRPP + glutamine => IMP (module M00048, complete in this genome):
Step 11: 1-(5'-Phosphoribosyl)-5-formamido-4-imidazolecarboxamide <=> IMP. IMP + H2O <=> 1-(5'-Phosphoribosyl)-5-formamido-4-imidazolecarboxamide (R01127, EC 3.5.4.10). Catalysed by phosphoribosylaminoimidazolecarboxamide formyltransferase / IMP cyclohydrolase: CAP2UW1_0797.

Valine/isoleucine biosynthesis, pyruvate => valine / 2-oxobutanoate => isoleucine (module M00019, complete in this genome):
Step 1: Pyruvate <=> (S)-2-Acetolactate. (S)-2-Acetolactate + CO2 <=> 2 Pyruvate (R00226, EC 2.2.1.6). Catalysed by acetolactate synthase I/II/III large subunit: CAP2UW1_0276, CAP2UW1_4120; acetolactate synthase I/III small subunit: CAP2UW1_0275, CAP2UW1_4119.
Step 2: (S)-2-Acetolactate <=> 3-Hydroxy-3-methyl-2-oxobutanoic acid (R05071, EC 1.1.1.86). Catalysed by ketol-acid reductoisomerase: CAP2UW1_4118.
Step 3: 3-Hydroxy-3-methyl-2-oxobutanoic acid => (R)-2,3-Dihydroxy-3-methylbutanoate. (R)-2,3-Dihydroxy-3-methylbutanoate + NADP+ <=> 3-Hydroxy-3-methyl-2-oxobutanoic acid + NADPH + H+ (R04440, EC 1.1.1.86). Catalysed by ketol-acid reductoisomerase: CAP2UW1_4118.
Alternative to steps 2-3: (S)-2-Acetolactate => (R)-2,3-Dihydroxy-3-methylbutanoate. (R)-2,3-Dihydroxy-3-methylbutanoate + NADP+ <=> (S)-2-Acetolactate + NADPH + H+ (R04439, EC 1.1.1.86). Catalysed by ketol-acid reductoisomerase: CAP2UW1_4118.
Step 4: (R)-2,3-Dihydroxy-3-methylbutanoate <=> 3-Methyl-2-oxobutanoic acid. (R)-2,3-Dihydroxy-3-methylbutanoate <=> 3-Methyl-2-oxobutanoic acid + H2O (R04441, EC 4.2.1.9). Catalysed by dihydroxy-acid dehydratase: CAP2UW1_3614.
Step 5: 3-Methyl-2-oxobutanoic acid <=> L-Valine. L-Valine + 2-Oxoglutarate <=> 3-Methyl-2-oxobutanoic acid + L-Glutamate (R01214, EC 2.6.1.42). Catalysed by branched-chain amino acid aminotransferase: CAP2UW1_2938.
Step 6: New starting compound: 2-Oxobutanoate <=> (S)-2-Aceto-2-hydroxybutanoate. Pyruvate + 2-Oxobutanoate <=> (S)-2-Aceto-2-hydroxybutanoate + CO2 (R08648, EC 2.2.1.6). Catalysed by acetolactate synthase I/II/III large subunit: CAP2UW1_0276, CAP2UW1_4120; acetolactate synthase I/III small subunit: CAP2UW1_0275, CAP2UW1_4119.
Step 7: (S)-2-Aceto-2-hydroxybutanoate <=> (R)-3-Hydroxy-3-methyl-2-oxopentanoate (R05069, EC 1.1.1.86). Catalysed by ketol-acid reductoisomerase: CAP2UW1_4118.
Step 8: (R)-3-Hydroxy-3-methyl-2-oxopentanoate => (R)-2,3-Dihydroxy-3-methylpentanoate. (R)-2,3-Dihydroxy-3-methylpentanoate + NADP+ <=> (R)-3-Hydroxy-3-methyl-2-oxopentanoate + NADPH + H+ (R05068, EC 1.1.1.86). Catalysed by ketol-acid reductoisomerase: CAP2UW1_4118.
Step 9: (R)-2,3-Dihydroxy-3-methylpentanoate <=> (S)-3-Methyl-2-oxopentanoic acid. (R)-2,3-Dihydroxy-3-methylpentanoate <=> (S)-3-Methyl-2-oxopentanoic acid + H2O (R05070, EC 4.2.1.9). Catalysed by dihydroxy-acid dehydratase: CAP2UW1_3614.
Step 10: (S)-3-Methyl-2-oxopentanoic acid <=> L-Isoleucine. L-Isoleucine + 2-Oxoglutarate <=> (S)-3-Methyl-2-oxopentanoic acid + L-Glutamate (R02199, EC 2.6.1.42). Catalysed by branched-chain amino acid aminotransferase: CAP2UW1_2938.

Heme biosynthesis, plants and bacteria, glutamate => heme (module M00121, complete in this genome):
Step 1: L-Glutamate <=> L-Glutamyl-tRNA(Glu). tRNA(Glu) + L-Glutamate + ATP <=> L-Glutamyl-tRNA(Glu) + Diphosphate + AMP (R05578, EC 6.1.1.17). Catalysed by glutamyl-tRNA synthetase: CAP2UW1_0495.
Step 2: L-Glutamyl-tRNA(Glu) <=> (S)-4-Amino-5-oxopentanoate. L-Glutamyl-tRNA(Glu) + NADPH + H+ <=> (S)-4-Amino-5-oxopentanoate + tRNA(Glu) + NADP+ (R04109, EC 1.2.1.70). Catalysed by glutamyl-tRNA reductase: CAP2UW1_0782.
Step 3: (S)-4-Amino-5-oxopentanoate <=> 5-Aminolevulinate. 5-Aminolevulinate <=> (S)-4-Amino-5-oxopentanoate (R02272, EC 5.4.3.8). Catalysed by glutamate-1-semialdehyde 2,1-aminomutase: CAP2UW1_3582.
Step 4: 5-Aminolevulinate <=> Porphobilinogen. 2 5-Aminolevulinate <=> Porphobilinogen + 2 H2O (R00036, EC 4.2.1.24). Catalysed by porphobilinogen synthase: CAP2UW1_0301.
Step 5: Porphobilinogen <=> Hydroxymethylbilane. 4 Porphobilinogen + H2O <=> Hydroxymethylbilane + 4 Ammonia (R00084, EC 2.5.1.61). Catalysed by hydroxymethylbilane synthase: CAP2UW1_0791.
Step 6: Hydroxymethylbilane <=> Uroporphyrinogen III. Hydroxymethylbilane <=> Uroporphyrinogen III + H2O (R03165, EC 4.2.1.75). Catalysed by uroporphyrinogen-III synthase: CAP2UW1_0792.
Step 7: Uroporphyrinogen III <=> Coproporphyrinogen III. Uroporphyrinogen III <=> Coproporphyrinogen III + 4 CO2 (R03197, EC 4.1.1.37). Catalysed by uroporphyrinogen decarboxylase: CAP2UW1_0058.
Step 8: Coproporphyrinogen III <=> Protoporphyrinogen IX. Coproporphyrinogen III + Oxygen <=> Protoporphyrinogen IX + 2 CO2 + 2 H2O (R03220, EC 1.3.3.3). Catalysed by coproporphyrinogen III oxidase: CAP2UW1_0795. Alternatively: Coproporphyrinogen III + 2 S-Adenosyl-L-methionine <=> Protoporphyrinogen IX + 2 CO2 + 2 L-Methionine + 2 5'-Deoxyadenosine (R06895, EC 1.3.98.3). Catalysed by oxygen-independent coproporphyrinogen III oxidase: CAP2UW1_2133.
Step 9: Protoporphyrinogen IX <=> Protoporphyrin. Protoporphyrinogen IX + 3 Acceptor <=> Protoporphyrin + 3 Reduced acceptor (R12605, EC 1.3.99.-). Catalysed by protoporphyrinogen IX oxidase: CAP2UW1_3604.
Step 10: Protoporphyrin <=> Heme. Protoporphyrin + Fe2+ <=> Heme + 2 H+ (R00310, EC 4.98.1.1). Catalysed by protoporphyrin/coproporphyrin ferrochelatase: CAP2UW1_0500.

Glycolysis (Embden-Meyerhof pathway), glucose => pyruvate (module M00001, complete in this genome):
Step 1: alpha-D-Glucose <=> alpha-D-Glucose 6-phosphate. ATP + alpha-D-Glucose <=> ADP + alpha-D-Glucose 6-phosphate (R01786, EC 2.7.1.2). Catalysed by glucokinase: CAP2UW1_0254.
Step 2: alpha-D-Glucose 6-phosphate <=> D-Fructose 6-phosphate (R13199, EC 5.3.1.9). Catalysed by glucose-6-phosphate isomerase: CAP2UW1_2124.
Step 3: D-Fructose 6-phosphate <=> D-Fructose 1,6-bisphosphate. ATP + D-Fructose 6-phosphate <=> ADP + D-Fructose 1,6-bisphosphate (R00756, EC 2.7.1.11). Catalysed by 6-phosphofructokinase 1: CAP2UW1_0237.
Step 4: D-Fructose 1,6-bisphosphate <=> Glycerone phosphate + D-Glyceraldehyde 3-phosphate (R01068, EC 4.1.2.13). Catalysed by fructose-bisphosphate aldolase, class II: CAP2UW1_0820, CAP2UW1_3196.
Step 5: Glycerone phosphate <=> D-Glyceraldehyde 3-phosphate. D-Glyceraldehyde 3-phosphate <=> Glycerone phosphate (R01015, EC 5.3.1.1). Catalysed by triosephosphate isomerase (TIM): CAP2UW1_0486.
Step 6: D-Glyceraldehyde 3-phosphate <=> 3-Phospho-D-glyceroyl phosphate. D-Glyceraldehyde 3-phosphate + Orthophosphate + NAD+ <=> 3-Phospho-D-glyceroyl phosphate + NADH + H+ (R01061, EC 1.2.1.12). Catalysed by glyceraldehyde 3-phosphate dehydrogenase (phosphorylating): CAP2UW1_0822.
Step 7: 3-Phospho-D-glyceroyl phosphate <=> 3-Phospho-D-glycerate. ATP + 3-Phospho-D-glycerate <=> ADP + 3-Phospho-D-glyceroyl phosphate (R01512, EC 2.7.2.3). Catalysed by phosphoglycerate kinase: CAP2UW1_0487.
Step 8: 3-Phospho-D-glycerate <=> 2-Phospho-D-glycerate. 2-Phospho-D-glycerate <=> 3-Phospho-D-glycerate (R01518, EC 5.4.2.11, 5.4.2.12). Catalysed by 2,3-bisphosphoglycerate-independent phosphoglycerate mutase: CAP2UW1_0408; 2,3-bisphosphoglycerate-dependent phosphoglycerate mutase: CAP2UW1_0305.
Step 9: 2-Phospho-D-glycerate <=> Phosphoenolpyruvate. 2-Phospho-D-glycerate <=> Phosphoenolpyruvate + H2O (R00658, EC 4.2.1.11). Catalysed by enolase 1/2/3: CAP2UW1_2666, CAP2UW1_3325.
Step 10: Phosphoenolpyruvate <=> Pyruvate. ATP + Pyruvate <=> ADP + Phosphoenolpyruvate (R00200, EC 2.7.1.40). Catalysed by pyruvate kinase: CAP2UW1_0821, CAP2UW1_1860, CAP2UW1_1890.

Lysine biosynthesis, succinyl-DAP pathway, aspartate => lysine (module M00016, complete in this genome):
Step 1: L-Aspartate <=> 4-Phospho-L-aspartate. ATP + L-Aspartate <=> ADP + 4-Phospho-L-aspartate (R00480, EC 2.7.2.4). Catalysed by aspartate kinase: CAP2UW1_4097.
Step 2: 4-Phospho-L-aspartate <=> L-Aspartate 4-semialdehyde. L-Aspartate 4-semialdehyde + Orthophosphate + NADP+ <=> 4-Phospho-L-aspartate + NADPH + H+ (R02291, EC 1.2.1.11). Catalysed by aspartate-semialdehyde dehydrogenase: CAP2UW1_1224.
Step 3: L-Aspartate 4-semialdehyde <=> (2S,4S)-4-Hydroxy-2,3,4,5-tetrahydrodipicolinate. L-Aspartate 4-semialdehyde + Pyruvate <=> (2S,4S)-4-Hydroxy-2,3,4,5-tetrahydrodipicolinate + H2O (R10147, EC 4.3.3.7). Catalysed by 4-hydroxy-tetrahydrodipicolinate synthase: CAP2UW1_1372.
Step 4: (2S,4S)-4-Hydroxy-2,3,4,5-tetrahydrodipicolinate <=> 2,3,4,5-Tetrahydrodipicolinate. 2,3,4,5-Tetrahydrodipicolinate + NAD+ + H2O <=> (2S,4S)-4-Hydroxy-2,3,4,5-tetrahydrodipicolinate + NADH + H+ (R04198, EC 1.17.1.8). Catalysed by 4-hydroxy-tetrahydrodipicolinate reductase: CAP2UW1_3738. Alternatively: 2,3,4,5-Tetrahydrodipicolinate + NADP+ + H2O <=> (2S,4S)-4-Hydroxy-2,3,4,5-tetrahydrodipicolinate + NADPH + H+ (R04199, EC 1.17.1.8). Catalysed by 4-hydroxy-tetrahydrodipicolinate reductase: CAP2UW1_3738.
Step 5: 2,3,4,5-Tetrahydrodipicolinate <=> N-Succinyl-2-L-amino-6-oxoheptanedioate. Succinyl-CoA + 2,3,4,5-Tetrahydrodipicolinate + H2O <=> CoA + N-Succinyl-2-L-amino-6-oxoheptanedioate (R04365, EC 2.3.1.117). Catalysed by 2,3,4,5-tetrahydropyridine-2,6-dicarboxylate N-succinyltransferase: CAP2UW1_3636.
Step 6: N-Succinyl-2-L-amino-6-oxoheptanedioate <=> N-Succinyl-LL-2,6-diaminoheptanedioate. N-Succinyl-LL-2,6-diaminoheptanedioate + 2-Oxoglutarate <=> N-Succinyl-2-L-amino-6-oxoheptanedioate + L-Glutamate (R04475, EC 2.6.1.17). Catalysed by acetylornithine/N-succinyldiaminopimelate aminotransferase: CAP2UW1_3085; N-succinyldiaminopimelate aminotransferase: CAP2UW1_3635.
Step 7: N-Succinyl-LL-2,6-diaminoheptanedioate <=> LL-2,6-Diaminoheptanedioate. N-Succinyl-LL-2,6-diaminoheptanedioate + H2O <=> Succinate + LL-2,6-Diaminoheptanedioate (R02734, EC 3.5.1.18). Catalysed by succinyl-diaminopimelate desuccinylase: CAP2UW1_3638.
Step 8: LL-2,6-Diaminoheptanedioate <=> meso-2,6-Diaminoheptanedioate (R02735, EC 5.1.1.7). Catalysed by diaminopimelate epimerase: CAP2UW1_4173.
Step 9: meso-2,6-Diaminoheptanedioate <=> L-Lysine. meso-2,6-Diaminoheptanedioate <=> L-Lysine + CO2 (R00451, EC 4.1.1.20). Catalysed by diaminopimelate decarboxylase: CAP2UW1_0409, CAP2UW1_1625.

Cobalamin biosynthesis, cobyrinate a,c-diamide => cobalamin (module M00122, complete in this genome):
Step 1: Cob(II)yrinate a,c diamide <=> Adenosyl cobyrinate a,c diamide. 2 ATP + 2 Cob(II)yrinate a,c diamide + [Reduced NADPH---hemoprotein reductase] <=> 2 Triphosphate + 2 Adenosyl cobyrinate a,c diamide + [Oxidized NADPH---hemoprotein reductase] (R12184, EC 2.5.1.17). Catalysed by cob(I)alamin adenosyltransferase: CAP2UW1_0667; cob(I)alamin adenosyltransferase: CAP2UW1_2621.
Step 2: Adenosyl cobyrinate a,c diamide <=> Adenosyl cobyrinate hexaamide. Adenosyl cobyrinate a,c diamide + 4 L-Glutamine + 4 ATP + 4 H2O <=> Adenosyl cobyrinate hexaamide + 4 L-Glutamate + 4 Orthophosphate + 4 ADP (R05225, EC 6.3.5.10). Catalysed by adenosylcobyric acid synthase: CAP2UW1_1382.
Step 3: Adenosyl cobyrinate hexaamide <=> Adenosyl cobinamide. ATP + Adenosyl cobyrinate hexaamide + (R)-1-Aminopropan-2-ol <=> ADP + Orthophosphate + Adenosyl cobinamide (R07302, EC 6.3.1.10). Catalysed by cobalamin biosynthesis protein CobC: CAP2UW1_1384; adenosylcobinamide-phosphate synthase: CAP2UW1_1383.
Step 4: Adenosyl cobinamide <=> Adenosyl cobinamide phosphate. Adenosyl cobinamide + ATP <=> Adenosyl cobinamide phosphate + ADP (R05221, EC 2.7.1.156). Catalysed by adenosylcobinamide kinase / adenosylcobinamide-phosphate guanylyltransferase: CAP2UW1_1380. Alternatively: Adenosyl cobinamide + GTP <=> Adenosyl cobinamide phosphate + GDP (R06558, EC 2.7.1.156). Catalysed by adenosylcobinamide kinase / adenosylcobinamide-phosphate guanylyltransferase: CAP2UW1_1380.
Alternative to steps 3-4: Adenosyl cobyrinate hexaamide <=> Adenosyl cobinamide phosphate. Adenosyl cobyrinate hexaamide + D-1-Aminopropan-2-ol O-phosphate + ATP <=> Adenosyl cobinamide phosphate + ADP + Orthophosphate (R06529, EC 6.3.1.10). Catalysed by cobalamin biosynthesis protein CobC: CAP2UW1_1384; adenosylcobinamide-phosphate synthase: CAP2UW1_1383.
Step 5: Adenosyl cobinamide phosphate <=> Adenosine-GDP-cobinamide. Adenosyl cobinamide phosphate + GTP <=> Adenosine-GDP-cobinamide + Diphosphate (R05222, EC 2.7.7.62). Catalysed by adenosylcobinamide kinase / adenosylcobinamide-phosphate guanylyltransferase: CAP2UW1_1380.
Step 6: New starting compound: Dimethylbenzimidazole <=> N1-(5-Phospho-alpha-D-ribosyl)-5,6-dimethylbenzimidazole. Nicotinate D-ribonucleotide + Dimethylbenzimidazole <=> Nicotinate + N1-(5-Phospho-alpha-D-ribosyl)-5,6-dimethylbenzimidazole + H+ (R04148, EC 2.4.2.21). Catalysed by nicotinate-nucleotide--dimethylbenzimidazole phosphoribosyltransferase: CAP2UW1_1379.
Step 7: N1-(5-Phospho-alpha-D-ribosyl)-5,6-dimethylbenzimidazole <=> alpha-Ribazole. N1-(5-Phospho-alpha-D-ribosyl)-5,6-dimethylbenzimidazole + H2O <=> alpha-Ribazole + Orthophosphate (R04594, EC 3.1.3.73). Catalysed by alpha-ribazole phosphatase: CAP2UW1_3058.
Step 8: Adenosine-GDP-cobinamide + alpha-Ribazole <=> Cobamide coenzyme. Cobamide coenzyme + GMP <=> Adenosine-GDP-cobinamide + alpha-Ribazole (R05223, EC 2.7.8.26). Catalysed by adenosylcobinamide-GDP ribazoletransferase: CAP2UW1_3057.

Pimeloyl-ACP biosynthesis, BioC-BioH pathway, malonyl-ACP => pimeloyl-ACP (module M00572, complete in this genome):
Step 1: Malonyl-[acyl-carrier protein] <=> Malonyl-[acp] methyl ester. S-Adenosyl-L-methionine + Malonyl-[acyl-carrier protein] <=> S-Adenosyl-L-homocysteine + Malonyl-[acp] methyl ester (R09543, EC 2.1.1.197). Catalysed by malonyl-CoA O-methyltransferase: CAP2UW1_0274, CAP2UW1_2158.
Step 2: Malonyl-[acp] methyl ester <=> 3-Ketoglutaryl-[acp] methyl ester. Malonyl-[acp] methyl ester + Malonyl-[acyl-carrier protein] <=> 3-Ketoglutaryl-[acp] methyl ester + CO2 + Acyl-carrier protein (R10115, EC 2.3.1.179, 2.3.1.41). Catalysed by 3-oxoacyl-[acyl-carrier-protein] synthase I: CAP2UW1_0368; 3-oxoacyl-[acyl-carrier-protein] synthase II: CAP2UW1_0379, CAP2UW1_1540.
Step 3: 3-Ketoglutaryl-[acp] methyl ester <=> 3-Hydroxyglutaryl-[acp] methyl ester. 3-Ketoglutaryl-[acp] methyl ester + NADPH + H+ <=> 3-Hydroxyglutaryl-[acp] methyl ester + NADP+ (R10116, EC 1.1.1.100). Catalysed by 3-oxoacyl-[acyl-carrier protein] reductase: CAP2UW1_0365, CAP2UW1_1538, CAP2UW1_2694.
Step 4: 3-Hydroxyglutaryl-[acp] methyl ester <=> Enoylglutaryl-[acp] methyl ester. 3-Hydroxyglutaryl-[acp] methyl ester <=> Enoylglutaryl-[acp] methyl ester + H2O (R10117, EC 4.2.1.59). Catalysed by 3-hydroxyacyl-[acyl-carrier-protein] dehydratase: CAP2UW1_0375, CAP2UW1_2866.
Step 5: Enoylglutaryl-[acp] methyl ester <=> Glutaryl-[acp] methyl ester. Enoylglutaryl-[acp] methyl ester + NADPH + H+ <=> Glutaryl-[acp] methyl ester + NADP+ (R10118, EC 1.3.1.10). Catalysed by enoyl-[acyl-carrier protein] reductase I: CAP2UW1_0144, CAP2UW1_1516, CAP2UW1_3048.
Step 6: Glutaryl-[acp] methyl ester <=> 3-Ketopimeloyl-[acp] methyl ester. Glutaryl-[acp] methyl ester + Malonyl-[acyl-carrier protein] <=> 3-Ketopimeloyl-[acp] methyl ester + CO2 + Acyl-carrier protein (R10119, EC 2.3.1.179, 2.3.1.41). Catalysed by 3-oxoacyl-[acyl-carrier-protein] synthase I: CAP2UW1_0368; 3-oxoacyl-[acyl-carrier-protein] synthase II: CAP2UW1_0379, CAP2UW1_1540.
Step 7: 3-Ketopimeloyl-[acp] methyl ester <=> 3-Hydroxypimeloyl-[acp] methyl ester. 3-Ketopimeloyl-[acp] methyl ester + NADPH + H+ <=> 3-Hydroxypimeloyl-[acp] methyl ester + NADP+ (R10120, EC 1.1.1.100). Catalysed by 3-oxoacyl-[acyl-carrier protein] reductase: CAP2UW1_0365, CAP2UW1_1538, CAP2UW1_2694.
Step 8: 3-Hydroxypimeloyl-[acp] methyl ester <=> Enoylpimeloyl-[acp] methyl ester. 3-Hydroxypimeloyl-[acp] methyl ester <=> Enoylpimeloyl-[acp] methyl ester + H2O (R10121, EC 4.2.1.59). Catalysed by 3-hydroxyacyl-[acyl-carrier-protein] dehydratase: CAP2UW1_0375, CAP2UW1_2866.
Step 9: Enoylpimeloyl-[acp] methyl ester <=> Pimeloyl-[acyl-carrier protein] methyl ester. Enoylpimeloyl-[acp] methyl ester + NADPH + H+ <=> Pimeloyl-[acyl-carrier protein] methyl ester + NADP+ (R10122, EC 1.3.1.10). Catalysed by enoyl-[acyl-carrier protein] reductase I: CAP2UW1_0144, CAP2UW1_1516, CAP2UW1_3048.
Step 10: Pimeloyl-[acyl-carrier protein] methyl ester <=> Pimeloyl-[acyl-carrier protein]. Pimeloyl-[acyl-carrier protein] methyl ester + H2O <=> Pimeloyl-[acyl-carrier protein] + Methanol (R09725, EC 3.1.1.85). Catalysed by pimeloyl-[acyl-carrier protein] methyl ester esterase: CAP2UW1_2159.

Histidine biosynthesis, PRPP => histidine (module M00026, complete in this genome):
Step 1: 5-Phospho-alpha-D-ribose 1-diphosphate <=> 1-(5-Phospho-D-ribosyl)-ATP. 1-(5-Phospho-D-ribosyl)-ATP + Diphosphate <=> ATP + 5-Phospho-alpha-D-ribose 1-diphosphate (R01071, EC 2.4.2.17). Catalysed by ATP phosphoribosyltransferase: CAP2UW1_2995, CAP2UW1_4032; ATP phosphoribosyltransferase regulatory subunit: CAP2UW1_2912.
Step 2: 1-(5-Phospho-D-ribosyl)-ATP <=> Phosphoribosyl-AMP. 1-(5-Phospho-D-ribosyl)-ATP + H2O <=> Phosphoribosyl-AMP + Diphosphate (R04035, EC 3.6.1.31). Catalysed by phosphoribosyl-ATP pyrophosphohydrolase: CAP2UW1_4040.
Step 3: Phosphoribosyl-AMP <=> 5-(5-Phospho-D-ribosylaminoformimino)-1-(5-phosphoribosyl)-imidazole-4-carboxamide. Phosphoribosyl-AMP + H2O <=> 5-(5-Phospho-D-ribosylaminoformimino)-1-(5-phosphoribosyl)-imidazole-4-carboxamide (R04037, EC 3.5.4.19). Catalysed by phosphoribosyl-AMP cyclohydrolase: CAP2UW1_2994, CAP2UW1_4039, CAP2UW1_4269.
Step 4: 5-(5-Phospho-D-ribosylaminoformimino)-1-(5-phosphoribosyl)-imidazole-4-carboxamide <=> N-(5'-Phospho-D-1'-ribulosylformimino)-5-amino-1-(5''-phospho-D-ribosyl)-4-imidazolecarboxamide (R04640, EC 5.3.1.16). Catalysed by phosphoribosylformimino-5-aminoimidazole carboxamide ribotide isomerase: CAP2UW1_4037.
Step 5: N-(5'-Phospho-D-1'-ribulosylformimino)-5-amino-1-(5''-phospho-D-ribosyl)-4-imidazolecarboxamide <=> D-erythro-1-(Imidazol-4-yl)glycerol 3-phosphate. N-(5'-Phospho-D-1'-ribulosylformimino)-5-amino-1-(5''-phospho-D-ribosyl)-4-imidazolecarboxamide + L-Glutamine <=> D-erythro-1-(Imidazol-4-yl)glycerol 3-phosphate + 1-(5'-Phosphoribosyl)-5-amino-4-imidazolecarboxamide + L-Glutamate (R04558, EC 4.3.2.10). Catalysed by imidazole glycerol-phosphate synthase subunit HisF: CAP2UW1_0109, CAP2UW1_4038; imidazole glycerol-phosphate synthase subunit HisH: CAP2UW1_0108, CAP2UW1_4036.
Step 6: D-erythro-1-(Imidazol-4-yl)glycerol 3-phosphate <=> 3-(Imidazol-4-yl)-2-oxopropyl phosphate. D-erythro-1-(Imidazol-4-yl)glycerol 3-phosphate <=> 3-(Imidazol-4-yl)-2-oxopropyl phosphate + H2O (R03457, EC 4.2.1.19). Catalysed by imidazoleglycerol-phosphate dehydratase: CAP2UW1_4035.
Step 7: 3-(Imidazol-4-yl)-2-oxopropyl phosphate <=> L-Histidinol phosphate. L-Histidinol phosphate + 2-Oxoglutarate <=> 3-(Imidazol-4-yl)-2-oxopropyl phosphate + L-Glutamate (R03243, EC 2.6.1.9). Catalysed by histidinol-phosphate aminotransferase: CAP2UW1_2902, CAP2UW1_4034.
Step 8: L-Histidinol phosphate <=> L-Histidinol. Reaction R03013. No gene is listed for this step.
Step 9: L-Histidinol <=> L-Histidinal. L-Histidinol + NAD+ <=> L-Histidinal + NADH + H+ (R03012, EC 1.1.1.23). Catalysed by histidinol dehydrogenase: CAP2UW1_4033.
Step 10: L-Histidinal <=> L-Histidine. L-Histidinal + H2O + NAD+ <=> L-Histidine + NADH + H+ (R01163, EC 1.1.1.23). Catalysed by histidinol dehydrogenase: CAP2UW1_4033.

Gluconeogenesis, oxaloacetate => fructose-6P (module M00003, complete in this genome):
Step 1: Oxaloacetate <=> Phosphoenolpyruvate. GTP + Oxaloacetate <=> GDP + Phosphoenolpyruvate + CO2 (R00431, EC 4.1.1.32). Catalysed by phosphoenolpyruvate carboxykinase (GTP): CAP2UW1_0771, CAP2UW1_1298. Alternatively: ITP + Oxaloacetate <=> IDP + Phosphoenolpyruvate + CO2 (R00726, EC 4.1.1.32). Catalysed by phosphoenolpyruvate carboxykinase (GTP): CAP2UW1_0771, CAP2UW1_1298.
Step 2: Phosphoenolpyruvate <=> 2-Phospho-D-glycerate. Reaction R00658 (CAP2UW1_2666, CAP2UW1_3325), as in step 9 of module M00001.
Step 3: 2-Phospho-D-glycerate <=> 3-Phospho-D-glycerate. Reaction R01518 (CAP2UW1_0408, CAP2UW1_0305), as in step 8 of module M00001.
Step 4: 3-Phospho-D-glycerate <=> 3-Phospho-D-glyceroyl phosphate. Reaction R01512 (CAP2UW1_0487), as in step 7 of module M00001.
Step 5: 3-Phospho-D-glyceroyl phosphate <=> D-Glyceraldehyde 3-phosphate. Reaction R01061 (CAP2UW1_0822), as in step 6 of module M00001.
Step 6: D-Glyceraldehyde 3-phosphate <=> Glycerone phosphate. Reaction R01015 (CAP2UW1_0486), as in step 5 of module M00001.
Step 7: Glycerone phosphate + D-Glyceraldehyde 3-phosphate <=> D-Fructose 1,6-bisphosphate. Reaction R01068 (CAP2UW1_0820, CAP2UW1_3196), as in step 4 of module M00001.
Step 8: D-Fructose 1,6-bisphosphate <=> D-Fructose 6-phosphate. D-Fructose 1,6-bisphosphate + H2O <=> D-Fructose 6-phosphate + Orthophosphate (R00762, EC 3.1.3.11). Catalysed by fructose-1,6-bisphosphatase I / sedoheptulose-1,7-bisphosphatase: CAP2UW1_0957; fructose-1,6-bisphosphatase I: CAP2UW1_3072.

PreQ1 biosynthesis, GTP => 7-Aminomethyl-7-deazaguanine (module M00988, complete in this genome):
Step 1: GTP <=> Formamidopyrimidine nucleoside triphosphate. Reaction R00428 (CAP2UW1_2375, CAP2UW1_3960, CAP2UW1_4106), as in step 1 of module M00126.
Step 2: Formamidopyrimidine nucleoside triphosphate <=> 2,5-Diaminopyrimidine nucleoside triphosphate. Reaction R05046 (CAP2UW1_2375, CAP2UW1_3960, CAP2UW1_4106), as in step 2 of module M00126.
Step 3: 2,5-Diaminopyrimidine nucleoside triphosphate <=> 2,5-Diamino-6-(5'-triphosphoryl-3',4'-trihydroxy-2'-oxopentyl)-amino-4-oxopyrimidine. Reaction R05048 (CAP2UW1_2375, CAP2UW1_3960, CAP2UW1_4106), as in step 3 of module M00126.
Step 4: 2,5-Diamino-6-(5'-triphosphoryl-3',4'-trihydroxy-2'-oxopentyl)-amino-4-oxopyrimidine <=> 7,8-Dihydroneopterin 3'-triphosphate. Reaction R04639 (CAP2UW1_2375, CAP2UW1_3960, CAP2UW1_4106), as in step 4 of module M00126.
Step 5: 7,8-Dihydroneopterin 3'-triphosphate <=> 6-Carboxy-5,6,7,8-tetrahydropterin. 7,8-Dihydroneopterin 3'-triphosphate + H2O <=> 6-Carboxy-5,6,7,8-tetrahydropterin + Acetaldehyde + Triphosphate (R09959, EC 4.1.2.50). Catalysed by 6-pyruvoyltetrahydropterin/6-carboxytetrahydropterin synthase: CAP2UW1_1018, CAP2UW1_4261.
Step 6: 6-Carboxy-5,6,7,8-tetrahydropterin <=> 7-Carboxy-7-carbaguanine. 6-Carboxy-5,6,7,8-tetrahydropterin <=> 7-Carboxy-7-carbaguanine + Ammonia (R10002, EC 4.3.99.3). Catalysed by 7-carboxy-7-deazaguanine synthase: CAP2UW1_4226.
Step 7: 7-Carboxy-7-carbaguanine <=> 7-Cyano-7-carbaguanine. 2 ATP + Ammonia + 7-Carboxy-7-carbaguanine <=> 2 AMP + 2 Diphosphate + 7-Cyano-7-carbaguanine (R09978, EC 6.3.4.20). Catalysed by 7-cyano-7-deazaguanine synthase: CAP2UW1_0007, CAP2UW1_4516.
Step 8: 7-Cyano-7-carbaguanine <=> 7-Aminomethyl-7-carbaguanine. 7-Aminomethyl-7-carbaguanine + 2 NADP+ <=> 7-Cyano-7-carbaguanine + 2 NADPH + 2 H+ (R07605, EC 1.7.1.13). Catalysed by 7-cyano-7-deazaguanine reductase: CAP2UW1_3632.

Shikimate pathway, phosphoenolpyruvate + erythrose-4P => chorismate (module M00022, complete in this genome):
Step 1: Phosphoenolpyruvate + D-Erythrose 4-phosphate <=> 2-Dehydro-3-deoxy-D-arabino-heptonate 7-phosphate. Phosphoenolpyruvate + D-Erythrose 4-phosphate + H2O <=> 2-Dehydro-3-deoxy-D-arabino-heptonate 7-phosphate + Orthophosphate (R01826, EC 2.5.1.54). Catalysed by 3-deoxy-7-phosphoheptulonate synthase: CAP2UW1_1079, CAP2UW1_2769.
Step 2: 2-Dehydro-3-deoxy-D-arabino-heptonate 7-phosphate <=> 3-Dehydroquinate. 2-Dehydro-3-deoxy-D-arabino-heptonate 7-phosphate <=> 3-Dehydroquinate + Orthophosphate (R03083, EC 4.2.3.4). Catalysed by 3-dehydroquinate synthase: CAP2UW1_4183.
Step 3: 3-Dehydroquinate <=> 3-Dehydroshikimate. 3-Dehydroquinate <=> 3-Dehydroshikimate + H2O (R03084, EC 4.2.1.10). Catalysed by 3-dehydroquinate dehydratase I: CAP2UW1_0013.
Step 4: 3-Dehydroshikimate <=> Shikimate. Shikimate + NADP+ <=> 3-Dehydroshikimate + NADPH + H+ (R02413, EC 1.1.1.25). Catalysed by shikimate dehydrogenase: CAP2UW1_0285.
Step 5: Shikimate <=> Shikimate 3-phosphate. ATP + Shikimate <=> ADP + Shikimate 3-phosphate (R02412, EC 2.7.1.71). Catalysed by shikimate kinase: CAP2UW1_4184.
Step 6: Shikimate 3-phosphate <=> 5-O-(1-Carboxyvinyl)-3-phosphoshikimate. Phosphoenolpyruvate + Shikimate 3-phosphate <=> Orthophosphate + 5-O-(1-Carboxyvinyl)-3-phosphoshikimate (R03460, EC 2.5.1.19). Catalysed by 3-phosphoshikimate 1-carboxyvinyltransferase: CAP2UW1_2900.
Step 7: 5-O-(1-Carboxyvinyl)-3-phosphoshikimate <=> Chorismate. 5-O-(1-Carboxyvinyl)-3-phosphoshikimate <=> Chorismate + Orthophosphate (R01714, EC 4.2.3.5). Catalysed by chorismate synthase: CAP2UW1_1220.

Glyoxylate cycle (module M00012, complete in this genome):
Step 1: Acetyl-CoA + Oxaloacetate <=> Citrate. Reaction R00351 (CAP2UW1_2387, CAP2UW1_3105, CAP2UW1_3882, CAP2UW1_0708), as in step 1 of module M00009.
Step 2: Citrate <=> cis-Aconitate. Reaction R01325 (CAP2UW1_3037, CAP2UW1_2356), as in step 2 of module M00009.
Step 3: cis-Aconitate <=> Isocitrate. Reaction R01900 (CAP2UW1_3037, CAP2UW1_2356), as in step 2 of module M00009.
Step 4: Isocitrate <=> Glyoxylate. Isocitrate <=> Succinate + Glyoxylate (R00479, EC 4.1.3.1). Catalysed by isocitrate/methylisocitrate lyase: CAP2UW1_3854.
Step 5: Acetyl-CoA + Glyoxylate <=> (S)-Malate. (S)-Malate + CoA <=> Acetyl-CoA + H2O + Glyoxylate (R00472, EC 2.3.3.9). Catalysed by malate synthase: CAP2UW1_3850. Alternatively: L-Malyl-CoA <=> Acetyl-CoA + Glyoxylate (R00473, EC 4.1.3.24). Catalysed by malyl-CoA/(S)-citramalyl-CoA lyase: CAP2UW1_2508. Then: L-Malyl-CoA + H2O <=> (S)-Malate + CoA (R10612). No gene is listed for this reaction.
Step 6: (S)-Malate <=> Oxaloacetate. Reaction R00342 (CAP2UW1_1299, CAP2UW1_2380), as in step 10 of module M00009.

UDP-MurNAc biosynthesis, Fru-6P => UDP-MurNAc (module M00995, complete in this genome):
Step 1: D-Fructose 6-phosphate <=> D-Glucosamine 6-phosphate. L-Glutamine + D-Fructose 6-phosphate <=> L-Glutamate + D-Glucosamine 6-phosphate (R00768, EC 2.6.1.16). Catalysed by glutamine---fructose-6-phosphate transaminase (isomerizing): CAP2UW1_0072, CAP2UW1_4175.
Step 2: D-Glucosamine 6-phosphate <=> alpha-D-Glucosamine 1-phosphate. alpha-D-Glucosamine 1-phosphate <=> D-Glucosamine 6-phosphate (R02060, EC 5.4.2.10). Catalysed by phosphoglucosamine mutase: CAP2UW1_3749.
Step 3: alpha-D-Glucosamine 1-phosphate <=> N-Acetyl-alpha-D-glucosamine 1-phosphate. Acetyl-CoA + alpha-D-Glucosamine 1-phosphate <=> CoA + N-Acetyl-alpha-D-glucosamine 1-phosphate (R05332, EC 2.3.1.157). Catalysed by bifunctional UDP-N-acetylglucosamine pyrophosphorylase / glucosamine-1-phosphate N-acetyltransferase: CAP2UW1_4176.
Step 4: N-Acetyl-alpha-D-glucosamine 1-phosphate <=> UDP-N-acetyl-alpha-D-glucosamine. UTP + N-Acetyl-alpha-D-glucosamine 1-phosphate <=> Diphosphate + UDP-N-acetyl-alpha-D-glucosamine (R00416, EC 2.7.7.23). Catalysed by bifunctional UDP-N-acetylglucosamine pyrophosphorylase / glucosamine-1-phosphate N-acetyltransferase: CAP2UW1_4176.
Step 5: UDP-N-acetyl-alpha-D-glucosamine <=> UDP-N-acetyl-3-(1-carboxyvinyl)-D-glucosamine. Phosphoenolpyruvate + UDP-N-acetyl-alpha-D-glucosamine <=> UDP-N-acetyl-3-(1-carboxyvinyl)-D-glucosamine + Orthophosphate (R00660, EC 2.5.1.7). Catalysed by UDP-N-acetylglucosamine 1-carboxyvinyltransferase: CAP2UW1_0612.
Step 6: UDP-N-acetyl-3-(1-carboxyvinyl)-D-glucosamine <=> UDP-N-acetylmuramate. UDP-N-acetylmuramate + NAD+ <=> UDP-N-acetyl-3-(1-carboxyvinyl)-D-glucosamine + NADH + H+ (R03191, EC 1.3.1.98). Catalysed by UDP-N-acetylmuramate dehydrogenase: CAP2UW1_0213. Alternatively: UDP-N-acetylmuramate + NADP+ <=> UDP-N-acetyl-3-(1-carboxyvinyl)-D-glucosamine + NADPH + H+ (R03192, EC 1.3.1.98). Catalysed by UDP-N-acetylmuramate dehydrogenase: CAP2UW1_0213.

Methylcitrate cycle (module M00982, complete in this genome):
Step 1: Oxaloacetate + Propanoyl-CoA <=> 2-Methylcitrate. 2-Methylcitrate + CoA <=> Propanoyl-CoA + Oxaloacetate + H2O (R00931, EC 2.3.3.5). Catalysed by 2-methylcitrate synthase: CAP2UW1_0708.
Step 2: 2-Methylcitrate <=> 2-Methyl-trans-aconitate. Reaction R11263. No gene is listed for this step.
Step 3: 2-Methyl-trans-aconitate <=> (Z)-But-2-ene-1,2,3-tricarboxylate. Reaction R11264. No gene is listed for this step.
Alternative to steps 2-3: 2-Methylcitrate <=> (Z)-But-2-ene-1,2,3-tricarboxylate. 2-Methylcitrate <=> (Z)-But-2-ene-1,2,3-tricarboxylate + H2O (R04424, EC 4.2.1.79). Catalysed by 2-methylcitrate dehydratase: CAP2UW1_0709.
Step 4: (Z)-But-2-ene-1,2,3-tricarboxylate <=> (2S,3R)-3-Hydroxybutane-1,2,3-tricarboxylate. (2S,3R)-3-Hydroxybutane-1,2,3-tricarboxylate <=> (Z)-But-2-ene-1,2,3-tricarboxylate + H2O (R04425, EC 4.2.1.99). Catalysed by aconitate hydratase 2 / 2-methylisocitrate dehydratase: CAP2UW1_2356.
Step 5: (2S,3R)-3-Hydroxybutane-1,2,3-tricarboxylate <=> Succinate. (2S,3R)-3-Hydroxybutane-1,2,3-tricarboxylate <=> Pyruvate + Succinate (R00409, EC 4.1.3.30). Catalysed by isocitrate/methylisocitrate lyase: CAP2UW1_3854.
Step 6: Succinate <=> Fumarate. Reaction R02164 (CAP2UW1_2384, CAP2UW1_2385, CAP2UW1_2382, CAP2UW1_2383, CAP2UW1_0926, CAP2UW1_0925, CAP2UW1_0924, CAP2UW1_0923), as in step 8 of module M00009.
Step 7: Fumarate <=> (S)-Malate. Reaction R01082 (CAP2UW1_3757), as in step 9 of module M00009.
Step 8: (S)-Malate <=> Oxaloacetate. Reaction R00342 (CAP2UW1_1299, CAP2UW1_2380), as in step 10 of module M00009.

Tryptophan biosynthesis, chorismate => tryptophan (module M00023, complete in this genome):
Step 1: Chorismate <=> Anthranilate. Chorismate + Ammonia <=> Anthranilate + Pyruvate + H2O (R00985, EC 4.1.3.27). Catalysed by anthranilate synthase component I: CAP2UW1_1171; anthranilate synthase component II: CAP2UW1_1155. Alternatively: Chorismate + L-Glutamine <=> Anthranilate + Pyruvate + L-Glutamate (R00986, EC 4.1.3.27). Catalysed by anthranilate synthase component I: CAP2UW1_1171; anthranilate synthase component II: CAP2UW1_1155.
